A KEGG organism pathway
Organism: Streptococcus pneumoniae G54 (serotype 19F) (Prokaryotes > Bacteria > Bacilli > Streptococcus)
Derived from the reference map by orthology, which does not show that the pathway is active here.

[Reaction sequence 1]
1) beta-D-Glucose 6-phosphate <=> D-Glucono-1,5-lactone 6-phosphate. beta-D-Glucose 6-phosphate + NADP+ <=> D-Glucono-1,5-lactone 6-phosphate + NADPH + H+ (R02736, EC 1.1.1.363, 1.1.1.49). Catalysed by glucose-6-phosphate 1-dehydrogenase: zwf (SPG_1133). Alternatively: beta-D-Glucose 6-phosphate + NAD+ <=> D-Glucono-1,5-lactone 6-phosphate + NADH + H+ (R10907, EC 1.1.1.363). Catalysed by glucose-6-phosphate 1-dehydrogenase: zwf.
2) D-Glucono-1,5-lactone 6-phosphate <=> 6-Phospho-D-gluconate. D-Glucono-1,5-lactone 6-phosphate + H2O <=> 6-Phospho-D-gluconate (R02035, EC 3.1.1.31). Catalysed by 6-phosphogluconolactonase: SPG_1428.
3) 6-Phospho-D-gluconate <=> D-Ribulose 5-phosphate. 6-Phospho-D-gluconate + NADP+ <=> D-Ribulose 5-phosphate + CO2 + NADPH + H+ (R01528, EC 1.1.1.44). Catalysed by 6-phosphogluconate dehydrogenase: gnd (SPG_0341). Alternatively: 6-Phospho-D-gluconate + NAD+ <=> D-Ribulose 5-phosphate + CO2 + NADH + H+ (R10221, EC 1.1.1.343). Catalysed by 6-phosphogluconate dehydrogenase: gnd.

[Reaction sequence 2]
1) Ascorbate <=> L-Ascorbate 6-phosphate. Protein N(pi)-phospho-L-histidine + Ascorbate <=> Protein histidine + L-Ascorbate 6-phosphate (R07671, EC 2.7.1.194). Catalysed by ascorbate PTS system EIIA or EIIAB component: SPG_1950; ascorbate PTS system EIIB component: SPG_1951, SPG_2067; ascorbate PTS system EIIC component: SPG_1952, SPG_2066.
2) L-Ascorbate 6-phosphate <=> 3-Dehydro-L-gulonate 6-phosphate. L-Ascorbate 6-phosphate + H2O <=> 3-Dehydro-L-gulonate 6-phosphate (R07677, EC 3.1.1.-). Catalysed by L-ascorbate 6-phosphate lactonase: SPG_1944.
3) 3-Dehydro-L-gulonate 6-phosphate <=> L-Xylulose 5-phosphate. 3-Dehydro-L-gulonate 6-phosphate + H+ <=> L-Xylulose 5-phosphate + CO2 (R07125, EC 4.1.1.85). Catalysed by 3-dehydro-L-gulonate-6-phosphate decarboxylase: SPG_1949.
4) L-Xylulose 5-phosphate <=> L-Ribulose 5-phosphate. L-Ribulose 5-phosphate <=> L-Xylulose 5-phosphate (R03244, EC 5.1.3.22). Catalysed by L-ribulose-5-phosphate 3-epimerase: SPG_1948.
5) L-Ribulose 5-phosphate <=> D-Xylulose 5-phosphate (R05850, EC 5.1.3.4). Catalysed by L-ribulose-5-phosphate 4-epimerase: SPG_1946.

[Reaction sequence 3]
1) Acetyl-CoA <=> Acetyl phosphate. Acetyl-CoA + Orthophosphate <=> CoA + Acetyl phosphate (R00230, EC 2.3.1.8). Catalysed by phosphate acetyltransferase: pta (SPG_1020).
2) Acetyl phosphate <=> Acetate. ATP + Acetate <=> ADP + Acetyl phosphate (R00315, EC 2.7.2.1). Catalysed by acetate kinase: ackA (SPG_1958).

[Reaction sequence 4 (genes listed for only part of it)]
1) beta-D-Glucose 6-phosphate <=> D-Glucono-1,5-lactone 6-phosphate. Reaction R02736 (zwf), as in step 1 of reaction sequence 1. Alternatively: Reaction R10907 (zwf), as in step 1 of reaction sequence 1.
2) D-Glucono-1,5-lactone 6-phosphate <=> 6-Phospho-D-gluconate. Reaction R02035 (SPG_1428), as in step 2 of reaction sequence 1.
3) 6-Phospho-D-gluconate <=> D-Ribulose 5-phosphate. Reaction R01528 (gnd), as in step 3 of reaction sequence 1. Alternatively: Reaction R10221 (gnd), as in step 3 of reaction sequence 1.
4) D-Ribulose 5-phosphate <=> D-Xylulose 5-phosphate (R01529, EC 5.1.3.1). Catalysed by ribulose-phosphate 3-epimerase: rpe (SPG_1884).
5) From the product of step 3: D-Ribulose 5-phosphate <=> D-Ribose 5-phosphate. D-Ribose 5-phosphate <=> D-Ribulose 5-phosphate (R01056, EC 5.3.1.6). Catalysed by ribose 5-phosphate isomerase A: ripA (SPG_0749).
6) D-Ribose 5-phosphate + D-Xylulose 5-phosphate <=> Sedoheptulose 7-phosphate + D-Glyceraldehyde 3-phosphate. Sedoheptulose 7-phosphate + D-Glyceraldehyde 3-phosphate <=> D-Ribose 5-phosphate + D-Xylulose 5-phosphate (R01641, EC 2.2.1.1). Catalysed by transketolase: tktA (SPG_1943), SPG_2064, SPG_2065.
7) Sedoheptulose 7-phosphate + D-Glyceraldehyde 3-phosphate <=> D-Erythrose 4-phosphate + D-Fructose 6-phosphate. Reaction R08575. No gene is listed for this step.
8) D-Erythrose 4-phosphate + D-Xylulose 5-phosphate <=> D-Fructose 6-phosphate + D-Glyceraldehyde 3-phosphate. D-Fructose 6-phosphate + D-Glyceraldehyde 3-phosphate <=> D-Erythrose 4-phosphate + D-Xylulose 5-phosphate (R01067, EC 2.2.1.1). Catalysed by transketolase: tktA, SPG_2064, SPG_2065.
9) D-Fructose 6-phosphate <=> alpha-D-Glucose 6-phosphate. alpha-D-Glucose 6-phosphate <=> D-Fructose 6-phosphate (R13199, EC 5.3.1.9). Catalysed by glucose-6-phosphate isomerase: pgi (SPG_2009).
10) alpha-D-Glucose 6-phosphate <=> beta-D-Glucose 6-phosphate (R02739, EC 5.3.1.9). Catalysed by glucose-6-phosphate isomerase: pgi.

[Reaction sequence 5 (genes listed for only part of it)]
1) CO2 + D-Ribulose 1,5-bisphosphate <=> 3-Phospho-D-glycerate. Reaction R00024. No gene is listed for this step.
2) 3-Phospho-D-glycerate <=> 3-Phospho-D-glyceroyl phosphate. ATP + 3-Phospho-D-glycerate <=> ADP + 3-Phospho-D-glyceroyl phosphate (R01512, EC 2.7.2.3). Catalysed by phosphoglycerate kinase: pgk (SPG_0452).
3) 3-Phospho-D-glyceroyl phosphate <=> D-Glyceraldehyde 3-phosphate. D-Glyceraldehyde 3-phosphate + Orthophosphate + NAD+ <=> 3-Phospho-D-glyceroyl phosphate + NADH + H+ (R01061, EC 1.2.1.12). Catalysed by glyceraldehyde 3-phosphate dehydrogenase (phosphorylating): gap (SPG_1927).
4) D-Glyceraldehyde 3-phosphate <=> Glycerone phosphate (R01015, EC 5.3.1.1). Catalysed by triosephosphate isomerase (TIM): tpiA (SPG_1500).
5) D-Glyceraldehyde 3-phosphate + Glycerone phosphate <=> D-Fructose 1,6-bisphosphate. D-Fructose 1,6-bisphosphate <=> Glycerone phosphate + D-Glyceraldehyde 3-phosphate (R01068, EC 4.1.2.13). Catalysed by fructose-bisphosphate aldolase, class II: fba (SPG_0549).
6) D-Fructose 1,6-bisphosphate <=> D-Fructose 6-phosphate. Reaction R00762. No gene is listed for this step.
7) D-Fructose 6-phosphate + D-Glyceraldehyde 3-phosphate <=> D-Erythrose 4-phosphate + D-Xylulose 5-phosphate. Reaction R01067 (tktA, SPG_2064, SPG_2065), as in step 8 of reaction sequence 4.
8) D-Erythrose 4-phosphate + Glycerone phosphate <=> Sedoheptulose 1,7-bisphosphate. Sedoheptulose 1,7-bisphosphate <=> Glycerone phosphate + D-Erythrose 4-phosphate (R01829, EC 4.1.2.13). Catalysed by fructose-bisphosphate aldolase, class II: fba.
9) From the product of step 7: D-Erythrose 4-phosphate + D-Fructose 6-phosphate <=> Sedoheptulose 7-phosphate + D-Glyceraldehyde 3-phosphate. Reaction R08575. No gene is listed for this step.
10) From the product of step 8: Sedoheptulose 1,7-bisphosphate <=> Sedoheptulose 7-phosphate. Reaction R01845. No gene is listed for this step.
11) Sedoheptulose 7-phosphate + D-Glyceraldehyde 3-phosphate <=> D-Ribose 5-phosphate + D-Xylulose 5-phosphate. Reaction R01641 (tktA, SPG_2064, SPG_2065), as in step 6 of reaction sequence 4.
12) D-Ribose 5-phosphate <=> D-Ribulose 5-phosphate. Reaction R01056 (ripA), as in step 5 of reaction sequence 4.
13) From the product of step 11: D-Xylulose 5-phosphate <=> D-Ribulose 5-phosphate. Reaction R01529 (rpe), as in step 4 of reaction sequence 4.
14) D-Ribulose 5-phosphate <=> D-Ribulose 1,5-bisphosphate. Reaction R01523. No gene is listed for this step.

[Reaction sequence 6 (genes listed for only part of it)]
1) D-Gluconic acid <=> 2-Dehydro-3-deoxy-D-gluconate. Reaction R01538. No gene is listed for this step.
2) 2-Dehydro-3-deoxy-D-gluconate <=> 2-Dehydro-3-deoxy-6-phospho-D-gluconate. ATP + 2-Dehydro-3-deoxy-D-gluconate <=> ADP + 2-Dehydro-3-deoxy-6-phospho-D-gluconate (R01541, EC 2.7.1.45). Catalysed by 2-dehydro-3-deoxygluconokinase: SPG_0288.
3) 2-Dehydro-3-deoxy-6-phospho-D-gluconate <=> D-Glyceraldehyde 3-phosphate + Pyruvate (R05605, EC 4.1.2.14). Catalysed by 2-dehydro-3-deoxyphosphogluconate aldolase / (4S)-4-hydroxy-2-oxoglutarate aldolase: eda (SPG_0287).
4) D-Glyceraldehyde 3-phosphate <=> 3-Phospho-D-glyceroyl phosphate. Reaction R01061 (gap), as in step 3 of reaction sequence 5.
5) 3-Phospho-D-glyceroyl phosphate <=> 3-Phospho-D-glycerate. Reaction R01512 (pgk), as in step 2 of reaction sequence 5.

[Further reactions]
- Acetyl-CoA <=> Malonyl-CoA. ATP + Acetyl-CoA + HCO3- <=> ADP + Orthophosphate + Malonyl-CoA (R00742, EC 6.4.1.2). Catalysed by acetyl-CoA carboxylase, biotin carboxylase subunit: accC (SPG_0391); acetyl-CoA carboxylase carboxyl transferase subunit alpha: accA (SPG_0393); acetyl-CoA carboxylase carboxyl transferase subunit beta: accD (SPG_0392); acetyl-CoA carboxylase biotin carboxyl carrier protein: accB (SPG_0389).
- Catechol <=> 2-Hydroxymuconate semialdehyde. Catechol + Oxygen <=> 2-Hydroxymuconate semialdehyde (R00816, EC 1.13.11.2). Catalysed by catechol 2,3-dioxygenase: SPG_0076.
- 2-Hydroxymuconate <=> gamma-Oxalocrotonate (R03966, EC 5.3.2.6). Catalysed by 4-oxalocrotonate tautomerase: SPG_0943.
- Acetaldehyde <=> Acetyl-CoA. Acetaldehyde + CoA + NAD+ <=> Acetyl-CoA + NADH + H+ (R00228, EC 1.2.1.10). Catalysed by acetaldehyde dehydrogenase / alcohol dehydrogenase: SPG_1938.
- 4-Methylcatechol <=> 2-Hydroxy-5-methyl-cis,cis-muconic semialdehyde. 4-Methylcatechol + Oxygen <=> 2-Hydroxy-5-methyl-cis,cis-muconic semialdehyde (R05295, EC 1.13.11.2). Catalysed by catechol 2,3-dioxygenase: SPG_0076.
- 2-Hydroxy-5-methyl-cis,cis-muconate <=> 2-Oxo-5-methyl-cis-muconate (R05389, EC 5.3.2.6). Catalysed by 4-oxalocrotonate tautomerase: SPG_0943.
- Phosphoenolpyruvate <=> Oxaloacetate. Orthophosphate + Oxaloacetate <=> H2O + Phosphoenolpyruvate + CO2 (R00345, EC 4.1.1.31). Catalysed by phosphoenolpyruvate carboxylase: ppc (SPG_0989).
- 2-Oxoglutarate <=> L-Glutamate. L-Glutamate + NADP+ + H2O <=> 2-Oxoglutarate + Ammonia + NADPH + H+ (R00248, EC 1.4.1.4). Catalysed by glutamate dehydrogenase (NADP+): gdhA (SPG_1197).
- Glycine <=> L-Serine. 5,10-Methylenetetrahydrofolate + Glycine + H2O <=> Tetrahydrofolate + L-Serine (R00945, EC 2.1.2.1). Catalysed by glycine hydroxymethyltransferase: glyA (SPG_0949).
- D-Glycerate <=> 2-Phospho-D-glycerate. D-Glycerate + ATP <=> 2-Phospho-D-glycerate + ADP (R08572, EC 2.7.1.165). Catalysed by glycerate 2-kinase: SPG_1046.
- 2-Phospho-D-glycerate <=> Phosphoenolpyruvate. 2-Phospho-D-glycerate <=> Phosphoenolpyruvate + H2O (R00658, EC 4.2.1.11). Catalysed by enolase 1/2/3: eno (SPG_1047).
- Formate + Tetrahydrofolate <=> 10-Formyltetrahydrofolate. Tetrahydrofolate + Formate + ATP <=> ADP + Orthophosphate + 10-Formyltetrahydrofolate (R00943, EC 6.3.4.3). Catalysed by formate--tetrahydrofolate ligase: fhs (SPG_1120).
- 10-Formyltetrahydrofolate <=> 5,10-Methenyltetrahydrofolate. 5,10-Methenyltetrahydrofolate + H2O <=> 10-Formyltetrahydrofolate + H+ (R01655, EC 3.5.4.9). Catalysed by methylenetetrahydrofolate dehydrogenase (NADP+) / methenyltetrahydrofolate cyclohydrolase: SPG_0747.
- 5,10-Methenyltetrahydrofolate <=> 5,10-Methylenetetrahydrofolate. 5,10-Methylenetetrahydrofolate + NADP+ <=> 5,10-Methenyltetrahydrofolate + NADPH (R01220, EC 1.5.1.5). Catalysed by methylenetetrahydrofolate dehydrogenase (NADP+) / methenyltetrahydrofolate cyclohydrolase: SPG_0747.
- 5,10-Methylenetetrahydrofolate <=> 5-Methyltetrahydrofolate. 5-Methyltetrahydrofolate + NAD+ <=> 5,10-Methylenetetrahydrofolate + NADH + H+ (R07168, EC 1.5.1.54). Catalysed by methylenetetrahydrofolate reductase (NADH): metF (SPG_0535).
- L-Aspartate <=> 4-Phospho-L-aspartate. ATP + L-Aspartate <=> ADP + 4-Phospho-L-aspartate (R00480, EC 2.7.2.4). Catalysed by aspartate kinase: SPG_0379.
- 4-Phospho-L-aspartate <=> L-Aspartate 4-semialdehyde. L-Aspartate 4-semialdehyde + Orthophosphate + NADP+ <=> 4-Phospho-L-aspartate + NADPH + H+ (R02291, EC 1.2.1.11). Catalysed by aspartate-semialdehyde dehydrogenase: asd (SPG_0940).
- D-Fructose 6-phosphate <=> D-Fructose 1,6-bisphosphate. ATP + D-Fructose 6-phosphate <=> ADP + D-Fructose 1,6-bisphosphate (R00756, EC 2.7.1.11). Catalysed by 6-phosphofructokinase 1: pfkA (SPG_0822).
- Pyruvate <=> Phosphoenolpyruvate. ATP + Pyruvate <=> ADP + Phosphoenolpyruvate (R00200, EC 2.7.1.40). Catalysed by pyruvate kinase: SPG_0823, SPG_0824.
- Pyruvate <=> Acetyl-CoA. Pyruvate + CoA + NAD+ <=> Acetyl-CoA + CO2 + NADH + H+ (R00209, EC 1.2.1.104). Catalysed by pyruvate dehydrogenase E1 component subunit alpha: SPG_1065; pyruvate dehydrogenase E1 component subunit beta: SPG_1064; dihydrolipoyl dehydrogenase: lpdA (SPG_1062); pyruvate dehydrogenase E2 component (dihydrolipoyllysine-residue acetyltransferase): SPG_1063.
- Pyruvate <=> Acetyl-CoA. Acetyl-CoA + Formate <=> CoA + Pyruvate (R00212, EC 2.3.1.54). Catalysed by formate C-acetyltransferase: SPG_0424.
- 2-Oxoglutarate <=> Succinyl-CoA. 2-Oxoglutarate + CoA + NAD+ <=> Succinyl-CoA + CO2 + NADH + H+ (R08549, EC 1.2.1.105). Catalysed by dihydrolipoyl dehydrogenase: lpdA.
- D-Glyceraldehyde 3-phosphate <=> 3-Phospho-D-glycerate. D-Glyceraldehyde 3-phosphate + NADP+ + H2O <=> 3-Phospho-D-glycerate + NADPH + H+ (R01058, EC 1.2.1.9). Catalysed by glyceraldehyde-3-phosphate dehydrogenase (NADP+): SPG_1038.
- D-Ribose 5-phosphate <=> 5-Phospho-alpha-D-ribose 1-diphosphate. ATP + D-Ribose 5-phosphate <=> AMP + 5-Phospho-alpha-D-ribose 1-diphosphate (R01049, EC 2.7.6.1). Catalysed by ribose-phosphate pyrophosphokinase: prs1 (SPG_0034), prs2 (SPG_1015).
- L-Serine <=> O-Acetyl-L-serine. L-Serine + Acetyl-CoA <=> O-Acetyl-L-serine + CoA (R00586, EC 2.3.1.30). Catalysed by serine O-acetyltransferase: cysE (SPG_0537).
- Hydrogen sulfide + O-Acetyl-L-serine <=> Acetate + L-Cysteine. O-Acetyl-L-serine + Hydrogen sulfide <=> L-Cysteine + Acetate (R00897, EC 2.5.1.47). Catalysed by cysteine synthase: SPG_2156.
- L-Serine <=> 5,10-Methylenetetrahydromethanopterin. L-Serine + 5,6,7,8-Tetrahydromethanopterin <=> 5,10-Methylenetetrahydromethanopterin + Glycine + H2O (R09099, EC 2.1.2.1). Catalysed by glycine hydroxymethyltransferase: glyA.
- 2-Phospho-D-glycerate <=> 3-Phospho-D-glycerate (R01518, EC 5.4.2.11). Catalysed by 2,3-bisphosphoglycerate-dependent phosphoglycerate mutase: gpmA (SPG_1565).
- alpha-D-Glucose 6-phosphate <=> beta-D-Fructose 6-phosphate (R02740, EC 5.3.1.9). Catalysed by glucose-6-phosphate isomerase: pgi.
- 2,3-Dihydroxytoluene <=> 2-Hydroxy-6-keto-2,4-heptadienoate. 2,3-Dihydroxytoluene + Oxygen <=> 2-Hydroxy-6-keto-2,4-heptadienoate (R04089, EC 1.13.11.2). Catalysed by catechol 2,3-dioxygenase: SPG_0076.
- L-Aspartate 4-semialdehyde <=> (2S,4S)-4-Hydroxy-2,3,4,5-tetrahydrodipicolinate. L-Aspartate 4-semialdehyde + Pyruvate <=> (2S,4S)-4-Hydroxy-2,3,4,5-tetrahydrodipicolinate + H2O (R10147, EC 4.3.3.7). Catalysed by 4-hydroxy-tetrahydrodipicolinate synthase: dapA (SPG_0941).
- Ammonia <=> L-Glutamine. ATP + L-Glutamate + Ammonia <=> ADP + Orthophosphate + L-Glutamine (R00253, EC 6.3.1.2). Catalysed by glutamine synthetase: glnA (SPG_0458).
- 3'-Phosphoadenylyl sulfate <=> Adenylyl sulfate. 3'-Phosphoadenylyl sulfate + H2O <=> Adenylyl sulfate + Orthophosphate (R00508, EC 3.1.3.7). Catalysed by bifunctional oligoribonuclease and PAP phosphatase NrnA: SPG_1192.
- O-Succinyl-L-homoserine + Hydrogen sulfide <=> L-Homocysteine + Succinate (R01288, EC 2.5.1.48). Catalysed by cystathionine gamma-synthase: metB (SPG_1450).
- Carbamoyl phosphate <=> Ammonia + CO2. ATP + Ammonia + HCO3- <=> ADP + Carbamoyl phosphate + H2O (R00150, EC 2.7.2.2). Catalysed by carbamate kinase: SPG_2090.
- D-Glucose 1-phosphate <=> UDP-glucose. UTP + D-Glucose 1-phosphate <=> Diphosphate + UDP-glucose (R00289, EC 2.7.7.9). Catalysed by UTP--glucose-1-phosphate uridylyltransferase: galU (SPG_2030).
- UDP-glucose <=> UDP-glucuronate. UDP-glucose + H2O + 2 NAD+ <=> UDP-glucuronate + 2 NADH + 2 H+ (R00286, EC 1.1.1.22). Catalysed by UDPglucose 6-dehydrogenase: SPG_0142.
- O-Phospho-L-serine <=> L-Serine. O-Phospho-L-serine + H2O <=> L-Serine + Orthophosphate (R00582, EC 3.1.3.3). Catalysed by phosphoserine phosphatase: SPG_1043.
- Ethanol <=> Acetaldehyde. Ethanol + NAD+ <=> Acetaldehyde + NADH + H+ (R00754, EC 1.1.1.1). Catalysed by acetaldehyde dehydrogenase / alcohol dehydrogenase: SPG_1938; alcohol dehydrogenase, propanol-preferring: adhP (SPG_0268).
- D-Fructose 1-phosphate <=> Glycerone phosphate. D-Fructose 1-phosphate <=> Glycerone phosphate + D-Glyceraldehyde (R02568, EC 4.1.2.13). Catalysed by fructose-bisphosphate aldolase, class II: fba.
- alpha-D-Glucose <=> beta-D-Glucose (R01602, EC 5.1.3.3). Catalysed by aldose 1-epimerase: SPG_0070.
- beta-D-Glucose <=> beta-D-Glucose 6-phosphate. ATP + beta-D-Glucose <=> ADP + beta-D-Glucose 6-phosphate (R01600, EC 2.7.1.2). Catalysed by glucokinase: gki (SPG_0609).
- alpha-D-Glucose <=> alpha-D-Glucose 6-phosphate. ATP + alpha-D-Glucose <=> ADP + alpha-D-Glucose 6-phosphate (R01786, EC 2.7.1.2). Catalysed by glucokinase: gki.
- D-Glucose 1-phosphate <=> alpha-D-Glucose 6-phosphate (R00959, EC 5.4.2.2). Catalysed by phosphoglucomutase: SPG_1421.
- Butanal <=> Butanoyl-CoA. Butanal + CoA + NAD+ <=> Butanoyl-CoA + NADH + H+ (R01172, EC 1.2.1.10). Catalysed by acetaldehyde dehydrogenase / alcohol dehydrogenase: SPG_1938.
- Benzoyl phosphate <=> Benzoate. Benzoyl phosphate + H2O <=> Benzoate + Orthophosphate (R01421, EC 3.6.1.7). Catalysed by acylphosphatase: SPG_1876.
- L-Homoserine <=> O-Phospho-L-homoserine. ATP + L-Homoserine <=> ADP + O-Phospho-L-homoserine (R01771, EC 2.7.1.39). Catalysed by homoserine kinase: thrB (SPG_1301).
- O-Phospho-L-homoserine <=> L-Threonine. O-Phospho-L-homoserine + H2O <=> L-Threonine + Orthophosphate (R01466, EC 4.2.3.1). Catalysed by threonine synthase: thrC (SPG_1981).
- L-Homoserine <=> L-Aspartate 4-semialdehyde. L-Homoserine + NAD+ <=> L-Aspartate 4-semialdehyde + NADH + H+ (R01773, EC 1.1.1.3). Catalysed by homoserine dehydrogenase: metM (SPG_1302).
- L-Homoserine <=> L-Aspartate 4-semialdehyde. L-Homoserine + NADP+ <=> L-Aspartate 4-semialdehyde + NADPH + H+ (R01775, EC 1.1.1.3). Catalysed by homoserine dehydrogenase: metM.
- L-Homoserine <=> O-Succinyl-L-homoserine. Succinyl-CoA + L-Homoserine <=> CoA + O-Succinyl-L-homoserine (R01777, EC 2.3.1.46). Catalysed by homoserine O-succinyltransferase/O-acetyltransferase: metA (SPG_1502).
- L-Rhamnulose <=> L-Rhamnulose 1-phosphate. ATP + L-Rhamnulose <=> ADP + L-Rhamnulose 1-phosphate (R03014, EC 2.7.1.5). Catalysed by rhamnulokinase: SPG_2108.
- (S)-Lactate <=> Pyruvate. (S)-Lactate + NAD+ <=> Pyruvate + NADH + H+ (R00703, EC 1.1.1.27). Catalysed by L-lactate dehydrogenase: ldh (SPG_1112).
- N-Succinyl-LL-2,6-diaminoheptanedioate <=> LL-2,6-Diaminoheptanedioate. N-Succinyl-LL-2,6-diaminoheptanedioate + H2O <=> Succinate + LL-2,6-Diaminoheptanedioate (R02734, EC 3.5.1.18). Catalysed by succinyl-diaminopimelate desuccinylase: SPG_0152.
- meso-2,6-Diaminoheptanedioate <=> L-Lysine. meso-2,6-Diaminoheptanedioate <=> L-Lysine + CO2 (R00451, EC 4.1.1.20). Catalysed by diaminopimelate decarboxylase: lysA (SPG_1879).
- L-Fucose <=> L-Fuculose (R03163, EC 5.3.1.25, 5.3.1.3). Catalysed by L-fucose/D-arabinose isomerase: SPG_2098.
- L-Fuculose 1-phosphate <=> (S)-Lactaldehyde + Glycerone phosphate. L-Fuculose 1-phosphate <=> Glycerone phosphate + (S)-Lactaldehyde (R02262, EC 4.1.2.17). Catalysed by L-fuculose-phosphate aldolase: SPG_2099.
- D-Fructose <=> D-Fructose 1-phosphate. Protein N(pi)-phospho-L-histidine + D-Fructose <=> Protein histidine + D-Fructose 1-phosphate (R03232, EC 2.7.1.202). Catalysed by fructose PTS system EIIBC or EIIC component: SPG_0801.
- 2,3,4,5-Tetrahydrodipicolinate <=> (2S,4S)-4-Hydroxy-2,3,4,5-tetrahydrodipicolinate. 2,3,4,5-Tetrahydrodipicolinate + NAD+ + H2O <=> (2S,4S)-4-Hydroxy-2,3,4,5-tetrahydrodipicolinate + NADH + H+ (R04198, EC 1.17.1.8). Catalysed by 4-hydroxy-tetrahydrodipicolinate reductase: dapB (SPG_1483).
- 2,3,4,5-Tetrahydrodipicolinate <=> (2S,4S)-4-Hydroxy-2,3,4,5-tetrahydrodipicolinate. 2,3,4,5-Tetrahydrodipicolinate + NADP+ + H2O <=> (2S,4S)-4-Hydroxy-2,3,4,5-tetrahydrodipicolinate + NADPH + H+ (R04199, EC 1.17.1.8). Catalysed by 4-hydroxy-tetrahydrodipicolinate reductase: dapB.
- 2,3,4,5-Tetrahydrodipicolinate <=> N-Succinyl-2-L-amino-6-oxoheptanedioate. Succinyl-CoA + 2,3,4,5-Tetrahydrodipicolinate + H2O <=> CoA + N-Succinyl-2-L-amino-6-oxoheptanedioate (R04365, EC 2.3.1.117). Catalysed by 2,3,4,5-tetrahydropyridine-2,6-dicarboxylate N-succinyltransferase: dapD (SPG_2034).
- 3-Sulfocatechol <=> 2-Hydroxymuconate. 3-Sulfocatechol + Oxygen + H2O <=> 2-Hydroxymuconate + Sulfite (R07795, EC 1.13.11.2). Catalysed by catechol 2,3-dioxygenase: SPG_0076.
- trans-3-Chloro-2-propene-1-ol <=> trans-3-Chloroallyl aldehyde. trans-3-Chloro-2-propene-1-ol + NAD+ <=> trans-3-Chloroallyl aldehyde + NADH + H+ (R05233, EC 1.1.1.1). Catalysed by acetaldehyde dehydrogenase / alcohol dehydrogenase: SPG_1938; alcohol dehydrogenase, propanol-preferring: adhP.
- cis-3-Chloro-2-propene-1-ol <=> cis-3-Chloroallyl aldehyde. cis-3-Chloro-2-propene-1-ol + NAD+ <=> cis-3-Chloroallyl aldehyde + NADH + H+ (R05234, EC 1.1.1.1). Catalysed by acetaldehyde dehydrogenase / alcohol dehydrogenase: SPG_1938; alcohol dehydrogenase, propanol-preferring: adhP.
- 3-Vinylcatechol <=> 2-Hydroxy-6-oxoocta-2,4,7-trienoate. 3-Vinylcatechol + Oxygen <=> 2-Hydroxy-6-oxoocta-2,4,7-trienoate (R05404, EC 1.13.11.2). Catalysed by catechol 2,3-dioxygenase: SPG_0076.
- 4-Chlorocatechol <=> 5-Chloro-2-hydroxymuconic semialdehyde. 4-Chlorocatechol + Oxygen <=> 5-Chloro-2-hydroxymuconic semialdehyde (R05406, EC 1.13.11.2). Catalysed by catechol 2,3-dioxygenase: SPG_0076.
- 1-Hydroxymethylnaphthalene <=> 1-Naphthaldehyde. 1-Hydroxymethylnaphthalene + NAD+ <=> 1-Naphthaldehyde + NADH + H+ (R06917, EC 1.1.1.1). Catalysed by acetaldehyde dehydrogenase / alcohol dehydrogenase: SPG_1938; alcohol dehydrogenase, propanol-preferring: adhP.
- (2-Naphthyl)methanol <=> 2-Naphthaldehyde. (2-Naphthyl)methanol + NAD+ <=> 2-Naphthaldehyde + NADH + H+ (R06927, EC 1.1.1.1). Catalysed by acetaldehyde dehydrogenase / alcohol dehydrogenase: SPG_1938; alcohol dehydrogenase, propanol-preferring: adhP.

Name of this pathway: Microbial metabolism in diverse environments - Streptococcus pneumoniae G54 (serotype 19F)
KEGG pathway spx01120
Class: Pathway map

[Modules complete in this genome]
- Pentose phosphate pathway, oxidative phase, glucose-6P => ribulose-5P (M00006)
- Ascorbate degradation, ascorbate => D-xylulose-5P (M00550)
- Phosphate acetyltransferase-acetate kinase pathway, acetyl-CoA => acetate (M00579)
